GCF_020709455.1 (pascalaldo/bigg_models_data): Cell Envelope Biosynthesis
Organism: an organism or community that the file does not name
17 reactions and 22 genes.
The model file names no subsystems; reactions are grouped by the subsystem or pathway that their identifiers have in BiGG, VMH, KEGG or MetaCyc, so a group may be only a fragment of its pathway.

reaction | equation | compartment | EC | gene rule | PMID
D-alanine-D-alanine ligase (reversible) | 2 D-Alanine + ATP <=> ADP + D-Alanyl-D-alanine + H+ + Phosphate | cytosol | 6.3.2.4 | CLOINNGCF_020709455_14780 or CLOINNGCF_020709455_16380 | -
UDP-N-acetylmuramoyl-L-alanyl-D-glutamyl-meso-2,6-diaminopimeloyl-D-alanyl-D-alanine synthetase | D-Alanyl-D-alanine + ATP + UDP-N-acetylmuramoyl-L-alanyl-D-gamma-glutamyl-meso-2,6-diaminopimelate => ADP + H+ + Phosphate + UDP-N-acetylmuramoyl-L-alanyl-D-glutamyl-meso-2,6-diaminopimeloyl-D-alanyl-D-alanine | cytosol | 6.3.2.10 | CLOINNGCF_020709455_09810 or CLOINNGCF_020709455_14785 | -
Phospho-N-acetylmuramoyl-pentapeptide-transferase (meso-2,6-diaminopimelate) | Undecaprenyl phosphate + UDP-N-acetylmuramoyl-L-alanyl-D-glutamyl-meso-2,6-diaminopimeloyl-D-alanyl-D-alanine => Undecaprenyl-diphospho-N-acetylmuramoyl-L-alanyl-D-glutamyl-meso-2,6-diaminopimeloyl-D-alanyl-D-alanine + UMP | cytosol | 2.7.8.13 | CLOINNGCF_020709455_12900 | -
UDP-N-acetylglucosamine-N-acetylmuramyl-(pentapeptide)pyrophosphoryl-undecaprenol N-acetylglucosamine transferase | UDP-N-acetyl-D-glucosamine + Undecaprenyl-diphospho-N-acetylmuramoyl-L-alanyl-D-glutamyl-meso-2,6-diaminopimeloyl-D-alanyl-D-alanine => H+ + Undecaprenyl-diphospho-N-acetylmuramoyl-(N-acetylglucosamine)-L-ala-D-glu-meso-2,6-diaminopimeloyl-D-ala-D-ala + UDP | cytosol | 2.4.1.227 | CLOINNGCF_020709455_15750 | -
Glucosamine-1-phosphate N-acetyltransferase | Acetyl-CoA + D-Glucosamine 1-phosphate => N-Acetyl-D-glucosamine 1-phosphate + CoA + H+ | cytosol | 2.3.1.157, 2.3.1.4 | CLOINNGCF_020709455_03380 or CLOINNGCF_020709455_05540 | -
UDP-N-acetylglucosamine diphosphorylase | N-Acetyl-D-glucosamine 1-phosphate + H+ + UTP => Diphosphate + UDP-N-acetyl-D-glucosamine | cytosol | 2.7.7.23 | CLOINNGCF_020709455_03380 or CLOINNGCF_020709455_05540 | -
UDP-N-acetylglucosamine 1-carboxyvinyltransferase | Phosphoenolpyruvate + UDP-N-acetyl-D-glucosamine => Phosphate + UDP-N-acetyl-3-O-(1-carboxyvinyl)-D-glucosamine | cytosol | 2.5.1.7 | CLOINNGCF_020709455_15090 | -
UDP-N-acetylenolpyruvoylglucosamine reductase | H+ + NADPH + UDP-N-acetyl-3-O-(1-carboxyvinyl)-D-glucosamine => NADP+ + UDP-N-acetylmuramate | cytosol | 1.3.1.98 | CLOINNGCF_020709455_15755 or CLOINNGCF_020709455_16180 | -
UDP-N-acetylmuramoyl-L-alanine synthetase | L-Alanine + ATP + UDP-N-acetylmuramate => ADP + H+ + Phosphate + UDP-N-acetylmuramoyl-L-alanine | cytosol | 6.3.2.8 | CLOINNGCF_020709455_00775 | -
UDP-N-acetylmuramoyl-L-alanyl-D-glutamate synthetase | ATP + D-Glutamate + UDP-N-acetylmuramoyl-L-alanine => ADP + H+ + Phosphate + UDP-N-acetylmuramoyl-L-alanyl-D-glutamate | cytosol | 6.3.2.9 | CLOINNGCF_020709455_12905 | -
UDP-N-acetylmuramoyl-L-alanyl-D-glutamyl-meso-2,6-diaminopimelate synthetase | Meso-2,6-Diaminoheptanedioate + ATP + UDP-N-acetylmuramoyl-L-alanyl-D-glutamate => ADP + H+ + Phosphate + UDP-N-acetylmuramoyl-L-alanyl-D-gamma-glutamyl-meso-2,6-diaminopimelate | cytosol | 6.3.2.13 | CLOINNGCF_020709455_04680 | -
UTP-glucose-1-phosphate uridylyltransferase (irreversible) | D-Glucose 1-phosphate + H+ + UTP => Diphosphate + UDPglucose | cytosol | 2.7.7.64, 2.7.7.9 | CLOINNGCF_020709455_05540 | -
Glutamine-fructose-6-phosphate transaminase | D-Fructose 6-phosphate + L-Glutamine => D-Glucosamine 6-phosphate + L-Glutamate | cytosol | 2.6.1.16 | CLOINNGCF_020709455_06115 or CLOINNGCF_020709455_12130 or CLOINNGCF_020709455_18050 | -
Phosphoglucosamine mutase | D-Glucosamine 1-phosphate <=> D-Glucosamine 6-phosphate | cytosol | 5.4.2.10 | CLOINNGCF_020709455_02705 | -
Glutamate racemase | D-Glutamate <=> L-Glutamate | cytosol | 5.1.1.3 | CLOINNGCF_020709455_10275 | -
Myo-inositol 1-phosphatase | H2O + 1D-myo-Inositol 1-phosphate => Myo-Inositol + Phosphate | cytosol | 3.1.3.25 | CLOINNGCF_020709455_09875 or CLOINNGCF_020709455_13560 | -
Undecaprenyl-diphosphatase | H2O + Undecaprenyl diphosphate => H+ + Phosphate + Undecaprenyl phosphate | cytosol | - | CLOINNGCF_020709455_12910 | -